Glycine, serine, alanine, and threonine metabolism in Salmonella enterica subsp enterica serovar Enteritidis str 648902 6 8
Subsystem of AGORA2 Salmonella enterica subsp enterica serovar Enteritidis str 648902 6 8, a genome-scale metabolic model of Salmonella enterica subsp enterica serovar Enteritidis str 648902 6 8, version 2.01. It holds 21 reactions and 39 genes.

1. Aminoacetone:Oxygen Oxidoreductase (Deaminating) (Flavin-Containing) (AACTOOR), EC 1.4.3.21, 1.4.3.4, 1.4.3.6
   ammonioacetone + H2O + O2 -> Hydrogen peroxide + methylglyoxal + Ammonium  (cytosol)
   Genes: WP_001094307.1

2. aspartate kinase, irreversible (ASPKi)
   L-aspartate + ATP -> 4-Phospho-L-aspartate + ADP  (cytosol)
   Genes: 984225.3.1946.peg or 984225.3.4327.peg or 984225.3.4724.peg

3. aspartate-semialdehyde dehydrogenase (ASAD), EC 1.2.1.11
   L-Aspartate 4-semialdehyde + NADP+ + phosphate <-> 4-Phospho-L-aspartate + H+ + NADPH  (cytosol)
   Genes: 984225.3.3784_2.peg

4. Choline sulfate sulfohydrolase (CHOLSH), EC 3.1.6.6
   Choline sulfate + H2O -> Choline + H+ + sulfate  (cytosol)
   Genes: SEEE0268_RS34570

5. choline dehydrogenase (CHOLD), EC 1.1.1.-, 1.1.1.1
   Choline + NAD+ -> betaine aldehyde + H+ + NADH  (cytosol)
   Genes: SEEE0268_RS45220 or WP_000864924.1 or WP_000152558.1 or SEEE0268_RS39415 or SEEE0268_RS40405 or WP_000645184.1

6. homoserine dehydrogenase (NADH) (HSDx), EC 1.1.1.3
   L-homoserine + NAD+ <-> L-Aspartate 4-semialdehyde + H+ + NADH  (cytosol)
   Genes: 984225.3.1946_1.peg or 984225.3.4327_1.peg

7. homoserine dehydrogenase (NADPH) (HSDy), EC 1.1.1.3
   L-homoserine + NADP+ <-> L-Aspartate 4-semialdehyde + H+ + NADPH  (cytosol)
   Genes: 984225.3.1946.peg or 984225.3.4327.peg

8. homoserine kinase (HSK), EC 2.7.1.39
   ATP + L-homoserine -> ADP + H+ + O-phosphonato-L-homoserine(2-)  (cytosol)
   Genes: 984225.3.4326_6.peg

9. Threonine Synthase (THRS), EC 4.2.3.1
   H2O + O-phosphonato-L-homoserine(2-) -> phosphate + L-threonine  (cytosol)
   Genes: 984225.3.4325.peg

10. Threonine aldolase (THRAi)
   L-threonine -> Acetaldehyde + Glycine  (cytosol)
   Genes: 984225.3.3475.peg

11. glycine-cleavage complex (GCCa), EC 1.4.4.2
   Glycine + H+ + Lipoylprotein -> S-Aminomethyldihydrolipoylprotein + CO2  (cytosol)
   Genes: SEEE0268_RS36885 or WP_001266937.1

12. glycine cleavage complex (GCCb), EC 2.1.2.10
   S-Aminomethyldihydrolipoylprotein + 5,6,7,8-Tetrahydrofolate -> Dihydrolipolprotein + 5,10-Methylenetetrahydrofolate + Ammonium  (cytosol)
   Genes: (SEEE0268_RS36875 and SEEE0268_RS36880) or (SEEE0268_RS25290 or WP_001028590.1)

13. glycine-cleavage complex (GCCc), EC 1.8.1.4
   Dihydrolipolprotein + NAD+ -> H+ + Lipoylprotein + NADH  (cytosol)
   Genes: (SEEE0268_RS36885 and SEEE0268_RS36880) or (unknown gene and SEEE0268_RS36880 and unknown gene) or WP_000972965.1

14. Glycine Hydroxymethyltransferase, Reversible (GHMT2r), EC 2.1.2.1
   L-serine + 5,6,7,8-Tetrahydrofolate <-> Glycine + H2O + 5,10-Methylenetetrahydrofolate  (cytosol)
   Genes: 984225.3.1941.peg or 984225.3.3042.peg

15. glycine C-acetyltransferase irreversible (GLYATi)
   Acetyl-CoA + Glycine -> L-2-amino-3-oxobutanoic acid + CoA  (cytosol)
   Genes: 984225.3.2977_4.peg

16. L-threonine dehydrogenase (THRD), EC 1.1.1.103
   NAD+ + L-threonine -> L-2-amino-3-oxobutanoic acid + H+ + NADH  (cytosol)
   Genes: 984225.3.2978.peg

17. L-Threonine Deaminase (THRD_L), EC 4.3.1.19
   L-threonine -> 2-Oxobutanoate + Ammonium  (cytosol)
   Genes: 984225.3.230_3.peg or 984225.3.2449_2.peg

18. O-carbamoyl-L-serine ammonia-lyase (decarboxylating; pyruvate-forming) (OCSERAL)
   H2O + H+ + O-Carbamoyl-L-serine <-> CO2 + 2 Ammonium + Pyruvate  (cytosol)
   Genes: WP_000626384.1 or WP_000443206.1 or WP_000624273.1

19. Phosphoserine Transaminase (PSERT), EC 2.6.1.52
   3-phosphonatooxypyruvate(3-) + L-glutamate -> 2-Oxoglutarate + O-Phospho-L-serine  (cytosol)
   Genes: 984225.3.513_2.peg

20. Phosphoserine Phosphatase (L-Serine) (PSP_L), EC 3.1.3.3
   H2O + O-Phospho-L-serine -> phosphate + L-serine  (cytosol)
   Genes: 984225.3.4351_4.peg or 984225.3.4352_4.peg or 984225.3.450_4.peg

21. d_Serine deaminase (SERD_D), EC 4.3.1.18
   D-serine -> Ammonium + Pyruvate  (cytosol)
   Genes: SEEE0268_RS46570 or WP_000427986.1

Genes: WP_001094307.1, 984225.3.3784_2.peg, 984225.3.1946.peg, 984225.3.4327.peg, 984225.3.4724.peg, SEEE0268_RS45220, WP_000864924.1, WP_000152558.1, SEEE0268_RS39415, SEEE0268_RS40405, WP_000645184.1, SEEE0268_RS34570, SEEE0268_RS36885, WP_001266937.1, SEEE0268_RS36875, SEEE0268_RS36880, SEEE0268_RS25290, WP_001028590.1, WP_000972965.1, 984225.3.1941.peg, 984225.3.3042.peg, 984225.3.2977_4.peg, 984225.3.1946_1.peg, 984225.3.4327_1.peg, 984225.3.4326_6.peg, WP_000626384.1, WP_000443206.1, WP_000624273.1, 984225.3.513_2.peg, 984225.3.4351_4.peg, 984225.3.4352_4.peg, 984225.3.450_4.peg, SEEE0268_RS46570, WP_000427986.1, 984225.3.3475.peg, 984225.3.2978.peg, 984225.3.230_3.peg, 984225.3.2449_2.peg, 984225.3.4325.peg